iGD1575 (diCenzo-GC/Tn-Core): Pyruvate metabolism
Organism: an organism or community that the file does not name
10 reactions and 16 genes.
The model file names no subsystems; reactions are grouped by the subsystem or pathway that their identifiers have in BiGG, VMH, KEGG or MetaCyc, so a group may be only a fragment of its pathway.

1. S Lactoylglutathione methylglyoxal lyase isomerizing, EC 4.4.1.5
   (R)-S-Lactoylglutathione <=> GSH + 2-Oxopropanal  (cytosol)
   Genes: smc00290
   Note: PROTEIN_ASSOCIATION:gloA;KEGG_RID:R02530;PROTEIN_CLASS:4.4.1.5

2. (S)-lactaldehyde:NAD+ oxidoreductase, EC 1.2.1.-, 1.2.1.21, 1.2.1.22
   H2O + NAD + L-Lactaldehyde <=> 2 H+ + NADH + L-Lactate  (cytosol)
   Genes: (smc04385 or smb20891) or (smc02322 and smc02322)
   Note: PROTEIN_ASSOCIATION:((smc04385 or smb20891) or (smc02322 and smc02322));KEGG_RID:R01446;PROTEIN_CLASS:1.2.1.21

3. (S)-Lactate:ferricytochrome-c 2-oxidoreductase, EC 1.1.2.3
   L-Lactate + 2 Cytochrome c3+ <=> 2 H+ + Pyruvate + 2 Cytochrome c2+  (cytosol)
   Genes: smc01740 or smc01712 or smb20850
   Note: PROTEIN_ASSOCIATION:(lldD1 or lldD2 or lldD3);KEGG_RID:R00196;PROTEIN_CLASS:1.1.2.3

4. ATP:pyruvate,orthophosphate phosphotransferase, EC 2.7.9.1
   H+ + ATP + Phosphate + Pyruvate <=> PPi + Phosphoenolpyruvate + AMP  (cytosol)
   Genes: smc00025
   Note: PROTEIN_ASSOCIATION:ppdK;KEGG_RID:R00206;PROTEIN_CLASS:2.7.9.1

5. (R)-Lactate:ferricytochrome-c 2-oxidoreductase, EC 1.1.2.4
   D-Lactate + Cytochrome c3+ <=> H+ + Pyruvate + Cytochrome c2+  (cytosol)
   Genes: smc01455
   Note: PROTEIN_ASSOCIATION:dld;PROTEIN_CLASS:1.1.2.4

6. L-Malate glyoxylate-lyase (CoA-acetylating), EC 2.3.3.9, 4.1.3.2
   Acetyl-CoA + H2O + Glyoxalate => H+ + CoA + L-Malate  (cytosol)
   Genes: smc02581
   Note: PROTEIN_ASSOCIATION:glcB;KEGG_RID:R00472;PROTEIN_CLASS:2.3.3.9

7. (S)-Malate:NADP+ oxidoreductase(oxaloacetate-decarboxylating), EC 1.1.1.40
   NADP + L-Malate => CO2 + NADPH + Pyruvate  (cytosol)
   Genes: smc01126
   Note: PROTEIN_ASSOCIATION:tme;KEGG_RID:R00216;PROTEIN_CLASS:4.1.1.3

8. (S)-Malate:NADP+ oxidoreductase(oxaloacetate-decarboxylating), EC 1.1.1.38, 1.1.1.39
   NAD + L-Malate => CO2 + NADH + Pyruvate  (cytosol)
   Genes: smc00169
   Note: PROTEIN_ASSOCIATION:dme;KEGG_RID:R00214;PROTEIN_CLASS:4.1.1.3

9. S-(2-Hydroxyacyl)glutathione hydrolase, EC 3.1.2.6
   H2O + (R)-S-Lactoylglutathione => H+ + GSH + D-Lactate  (cytosol)
   Genes: smc00708 or smb20991 or smb20992
   Note: PROTEIN_ASSOCIATION:(gloB or smb20991 or smb20992);KEGG_RID:R01736;PROTEIN_CLASS:3.1.2.6

10. Acetyl phosphate phosphohydrolase, EC 3.6.1.7
   Acetylphosphate + H2O => 2 H+ + Acetate + Phosphate  (cytosol)
   Genes: smb20590
   Note: PROTEIN_ASSOCIATION:smb20590;KEGG_RID:R00317;PROTEIN_CLASS:3.6.1.7